699035.5 (emmamglass/PATHGENN): Tryptophan metabolism
Organism: Clostridioides difficile M120
10 reactions and 11 genes.
The model file names no subsystems; reactions are grouped by the subsystem or pathway that their identifiers have in BiGG, VMH, KEGG or MetaCyc, so a group may be only a fragment of its pathway.
Gene identifiers with a prefix, such as sufl:FIL70_14010, appear to be sequence matches in KEGG and can belong to other species.

- o-Aminomuconate + H2O -> 4-Oxalocrotonate + NH3 in the cytosol. 2-Aminomuconate Aminohydrolase (EC 3.5.99.5), encoded by sufl:FIL70_14010 or mau:Micau_4936.
- Indole-3-acetamide + H2O -> Indoleacetate + NH3 in the cytosol. Indole Acetamide Hydrolase (EC 3.5.1.4), encoded by fbt:D770_25305 or vei:Veis_0353 or lagg:B0E33_10030.
- 3-Indoleacetonitrile + 2 H2O <-> NH3 + Indoleacetate in the cytosol. 3-Indoleacetonitrile aminohydrolase (EC 3.5.5.1), encoded by cdf:CD630_28420 or lrs:PX52LOC_04805.
- Indoleacetaldehyde + H2O + NAD <-> NADH + 2 H+ + Indoleacetate in the cytosol. Indole-3-acetaldehyde:NAD+ oxidoreductase (EC 1.2.1.3), encoded by cdc:CD196_2070.
- Serotonin + Acetyl-CoA -> N-Acetylserotonin + CoA + H+ in the cytosol. Acetyl-CoA:aralkylamine N-acetyltransferase (EC 2.3.1.87), encoded by pprf:DPRO_3122.
- N-Formylkynurenine + H2O <-> L-Kynurenine + Formate + H+ in the cytosol. Arylformamidase (EC 3.5.1.9), encoded by pdc:CDIF630_02175.
- 5-Hydroxy-N-formylkynurenine + H2O <-> 5-Hydroxykynurenine + Formate + H+ in the cytosol. Aryl-formylamine amidohydrolase (EC 3.5.1.9), encoded by pdc:CDIF630_02175.
- Formylanthranilate + H2O <-> Formate + H+ + Anthranilate in the cytosol. N-Formylanthranilate amidohydrolase (EC 3.5.1.9), encoded by pdc:CDIF630_02175.
- 5-Hydroxyindoleacetaldehyde + H2O + NAD <-> 5-Hydroxyindoleacetate + NADH + 2 H+ in the cytosol. 5-Hydroxyindoleacetaldehyde:NAD+ oxidoreductase (EC 1.2.1.3), encoded by cdc:CD196_2070.
- 2 3-Hydroxyanthranilate + 4 O2 -> 2 O2- + Cinnavalininate + 2 H2O2 + 2 H+ in the cytosol. Hydorogen-peroxide:hydrogen-peroxide oxidoreductase (EC 1.11.1.21, 1.11.1.6), encoded by rsa:RSal33209_0845.